Organism: Homo sapiens
Category: Metabolic

Summary
A triglyceride (TG, triacylglycerol, TAG, or triacylglyceride) is an ester derived from glycerol and three fatty acids. Triglycerides are the main constituents of body fat in humans and other animals, as well as vegetable fat. They are also present in the blood to enable the bidirectional transference of adipose fat and blood glucose from the liver, and are a major component of human skin oils. (Wikipedia) De novo biosynthesis of triglycerides is also known as the phosphatidic acid pathway, and it is mainly associated with the liver and adipose tissue. All membrane-localized enzymes are coloured dark green in the image. First, dihydroxyacetone phosphate (or glycerone phosphate) from glycolysis is used by the cytosolic enzyme glycerol-3-phosphate dehydrogenase [NAD(+)] to synthesize sn-glycerol 3-phosphate. Second, the mitochondrial outer membrane enzyme glycerol-3-phosphate acyltransferase esterifies an acyl-group to the sn-1 position of sn-glycerol 3-phosphate to form 1-acyl-sn-glycerol 3-phosphate (lysophosphatidic acid or LPA). The next three steps are localized to the endoplasmic reticulum membrane. The enzyme 1-acyl-sn-glycerol-3-phosphate acyltransferase converts LPA into phosphatidic acid (1,2-diacyl-sn-glycerol 3-phosphate) by esterifying an acyl-group to the sn-2 position of the glycerol backbone. Next, magnesium-dependent phosphatidate phosphatase catalyzes the conversion of phosphatidic acid into diacylglycerol. Last, the enzyme diacylglycerol O-acyltransferase synthesizes triacylglycerol from diacylglycerol and a fatty acyl-CoA.

Reactions and transport
1. NADH + Dihydroxyacetone phosphate + Hydrogen Ion => NAD + Glycerol 3-phosphate; catalyst: Glycerol-3-phosphate dehydrogenase [NAD(+)], cytoplasmic (GPD1)
2. Decanoyl-CoA + Glycerol 3-phosphate => Coenzyme A + LPA(10:0/0:0); catalyst: Glycerol-3-phosphate acyltransferase 1, mitochondrial (GPAM)
3. Isohexadecanoyl-CoA + LPA(10:0/0:0) => Coenzyme A + PA(10:0/i-16:0); catalyst: 1-acyl-sn-glycerol-3-phosphate acyltransferase alpha (AGPAT1)
4. Water + PA(10:0/i-16:0) => DG(10:0/i-16:0/0:0) + Phosphate; catalyst: Phosphatidate phosphatase LPIN1 (LPIN1)
5. Isoheneicosanoyl-CoA + DG(10:0/i-16:0/0:0) => Coenzyme A + TG(10:0/i-16:0/i-21:0); catalyst: Diacylglycerol O-acyltransferase 1 (DGAT1)

Linked pathways
Glycolysis via Dihydroxyacetone phosphate

Proteins
Glycerol-3-phosphate acyltransferase 1, mitochondrial (GPAM, Q9HCL2); Glycerol-3-phosphate dehydrogenase [NAD(+)], cytoplasmic (GPD1, P21695); 1-acyl-sn-glycerol-3-phosphate acyltransferase alpha (AGPAT1, Q99943); Diacylglycerol O-acyltransferase 1 (DGAT1, O75907); Phosphatidate phosphatase LPIN1 (LPIN1, Q14693)

Metabolites
Coenzyme A; DG(10:0/i-16:0/0:0); Decanoyl-CoA; Dihydroxyacetone phosphate; Glycerol 3-phosphate; Hydrogen Ion; Isoheneicosanoyl-CoA; Isohexadecanoyl-CoA; LPA(10:0/0:0); NAD; NADH; PA(10:0/i-16:0); Phosphate; TG(10:0/i-16:0/i-21:0); Water

References
PMID 18238778, PMID 21873652, PMID 16214399, PMID 8944226, PMID 24549054, PMID 7772607, PMID 14702039, PMID 17974005

Pathway: De Novo Triacylglycerol Biosynthesis TG(10:0/i-16:0/i-21:0) (SMP0032204, PW033103)